pyruvate fermentation to ethanol II in an organism or community that the file does not name
Subsystem of Andres (Talon-Jost/SynCom), a genome-scale metabolic model of an organism or community that the file does not name. It holds 18 reactions and 15 genes.

- H+ + Pyruvate + TPP -> CO2 + 2-Hydroxyethyl-ThPP in the cytosol. pyruvate:thiamin diphosphate acetaldehydetransferase (decarboxylating) (EC 1.2.4.1), encoded by (gnl_DSMZ_unitig_0_quiver_consensus_1867799_1866030 or gnl_DSMZ_unitig_0_quiver_consensus_6007914_6006193) and (gnl_DSMZ_unitig_0_quiver_consensus_2559706_2558714 or gnl_DSMZ_unitig_0_quiver_consensus_2608301_2609287) and (gnl_DSMZ_unitig_0_quiver_consensus_2607208_2608167 or gnl_DSMZ_unitig_0_quiver_consensus_6006188_6005706).
- NAD + Ethanol <-> H+ + NADH + Acetaldehyde in the cytosol. Ethanol:NAD+ oxidoreductase (EC 1.1.1.1), encoded by gnl_DSMZ_unitig_0_quiver_consensus_1353390_1354496.
- NAD + Glycerol <-> H+ + NADH + D-Glyceraldehyde in the cytosol. Glycerol:NAD+ oxidoreductase (EC 1.1.1.21, 1.1.1.139), encoded by gnl_DSMZ_unitig_0_quiver_consensus_1353390_1354496 or gnl_DSMZ_unitig_0_quiver_consensus_3168040_3167264.
- NAD + Retinol <-> H+ + NADH + Retinal in the cytosol. Retinol:NAD+ oxidoreductase (EC 1.1.1.105), encoded by gnl_DSMZ_unitig_0_quiver_consensus_1353390_1354496 or gnl_DSMZ_unitig_0_quiver_consensus_3530375_3531217 or gnl_DSMZ_unitig_0_quiver_consensus_3532448_3533281.
- H+ + NADH + Propanal <-> NAD + Optal in the cytosol. Propane-1,3-diol:NAD+ 1-oxidoreductase (EC 1.1.1.202), encoded by gnl_DSMZ_unitig_0_quiver_consensus_1269970_1268834 or gnl_DSMZ_unitig_0_quiver_consensus_1353390_1354496 or gnl_DSMZ_unitig_0_quiver_consensus_1581801_1582934 or gnl_DSMZ_unitig_0_quiver_consensus_2678743_2679873 or gnl_DSMZ_unitig_0_quiver_consensus_3471936_3473072 or gnl_DSMZ_unitig_0_quiver_consensus_6373296_6372193.
- NAD + 2-phenylethanol <-> H+ + NADH + alpha-Tolualdehyde in the cytosol. Phenylethylalcohol:NAD+ oxidoreductase (EC 1.1.1.1), encoded by gnl_DSMZ_unitig_0_quiver_consensus_1353390_1354496.
- NAD + Tyrosol <-> H+ + NADH + 4-Hydroxyphenylacetaldehyde in the cytosol. 4-Hydroxyphenylethanol:NAD+ oxidoreductase (EC 1.1.1.1), encoded by gnl_DSMZ_unitig_0_quiver_consensus_1353390_1354496.
- NAD + 5beta-Cholestane-3alpha,7alpha,26-triol <-> H+ + NADH + 3alpha,7alpha-Dihydroxy-5beta-cholestan-26-al in the cytosol. rxn03282 (EC 1.1.1.1), encoded by gnl_DSMZ_unitig_0_quiver_consensus_1353390_1354496.
- NAD + 3,4-Dihydroxyphenylethyleneglycol <-> H+ + NADH + 3,4-Dihydroxymandelaldehyde in the cytosol. 3,4-Dihydroxyphenylethyleneglycol:NAD+ oxidoreductase (EC 1.1.1.1), encoded by gnl_DSMZ_unitig_0_quiver_consensus_1353390_1354496.
- NAD + Isoamyl alcohol <-> H+ + NADH + 3-Methylbutanal in the cytosol. 3-Methylbutanol:NAD(P) oxidoreductase (EC 1.1.1.1), encoded by gnl_DSMZ_unitig_0_quiver_consensus_1353390_1354496.
- NAD + 1-Naphthalenemethanol <-> H+ + NADH + 1-Naphthaldehyde in the cytosol. 1-hydroxymethylnaphthalene:NAD+ oxidoreductase (EC 1.1.1.1), encoded by gnl_DSMZ_unitig_0_quiver_consensus_1353390_1354496.
- NAD + (2-Naphthyl)methanol <-> H+ + NADH + 2-Naphthaldehyde in the cytosol. (2-naphthyl)methanol:NAD+ oxidoreductase (EC 1.1.1.1), encoded by gnl_DSMZ_unitig_0_quiver_consensus_1353390_1354496.
- H+ + NADH + Chloral hydrate -> H2O + NAD + Trichloroethanol in the cytosol. Trichloroethanol:NAD+ oxidoreductase (EC 1.1.1.1), encoded by gnl_DSMZ_unitig_0_quiver_consensus_1353390_1354496.
- H+ + NADH + Aldophosphamide <-> NAD + Alcophosphamide in the cytosol. alcophosphamide:NAD+ oxidoreductase (EC 1.1.1.1), encoded by gnl_DSMZ_unitig_0_quiver_consensus_1353390_1354496.
- NAD + 2-Phenyl-1,3-propanediol monocarbamate <-> H+ + NADH + 3-Carbamoyl-2-phenylpropionaldehyde in the cytosol. 2-phenyl-1,3-propanediol monocarbamate:NAD+ oxidoreductase (EC 1.1.1.1), encoded by gnl_DSMZ_unitig_0_quiver_consensus_1353390_1354496.
- NAD + 4-Hydroxy-5-phenyltetrahydro-1,3-oxazin-2-one <-> H+ + NADH + 5-Phenyl-1,3-oxazinane-2,4-dione in the cytosol. 4-hydroxy-5-phenyltetrahydro-1,3-oxazin-2-one:NAD+ oxidoreductase (EC 1.1.1.1), encoded by gnl_DSMZ_unitig_0_quiver_consensus_1353390_1354496.
- NAD + trans-3-Chloro-2-propene-1-ol <-> H+ + NADH + 3-Chloroallyl aldehyde in the cytosol. trans-3-Chloro-2-propene-1-ol:NAD+ oxidoreductase (EC 1.1.1.1), encoded by gnl_DSMZ_unitig_0_quiver_consensus_1353390_1354496.
- NAD + cis-3-Chloro-2-propene-1-ol <-> H+ + NADH + cis-3-Chloroallyl aldehyde in the cytosol. cis-3-Chloro-2-propene-1-ol:NAD+ oxidoreductase (EC 1.1.1.1), encoded by gnl_DSMZ_unitig_0_quiver_consensus_1353390_1354496.

Genes: gnl_DSMZ_unitig_0_quiver_consensus_1867799_1866030, gnl_DSMZ_unitig_0_quiver_consensus_6007914_6006193, gnl_DSMZ_unitig_0_quiver_consensus_2559706_2558714, gnl_DSMZ_unitig_0_quiver_consensus_2608301_2609287, gnl_DSMZ_unitig_0_quiver_consensus_2607208_2608167, gnl_DSMZ_unitig_0_quiver_consensus_6006188_6005706, gnl_DSMZ_unitig_0_quiver_consensus_1353390_1354496, gnl_DSMZ_unitig_0_quiver_consensus_3168040_3167264, gnl_DSMZ_unitig_0_quiver_consensus_3530375_3531217, gnl_DSMZ_unitig_0_quiver_consensus_3532448_3533281, gnl_DSMZ_unitig_0_quiver_consensus_1269970_1268834, gnl_DSMZ_unitig_0_quiver_consensus_1581801_1582934, gnl_DSMZ_unitig_0_quiver_consensus_2678743_2679873, gnl_DSMZ_unitig_0_quiver_consensus_3471936_3473072, gnl_DSMZ_unitig_0_quiver_consensus_6373296_6372193